One subsystem of 1352356.3 (emmamglass/Bacterial_Pathogens_GENRE_Database), a genome-scale metabolic model of Helicobacter pylori SouthAfrica20: 6 reactions and 9 genes.
The model file names no subsystems; reactions are grouped by the subsystem or pathway that their identifiers have in BiGG, VMH, KEGG or MetaCyc, so a group may be only a fragment of its pathway.
The model names genes by KEGG entries, such as lok:Loa_02491. These are probably homologs, not this organism's own genes.

1. ATP:propanoate adenyltransferase, EC 6.2.1.1, 6.2.1.17
   Propionate + ATP → Propionyladenylate + PPi  (cytosol)
   Genes: lok:Loa_02491

2. Propionyladenylate:Coa Propionyltransferase, EC 6.2.1.1, 6.2.1.17
   CoA + Propionyladenylate ⇌ AMP + H+ + Propionyl-CoA  (cytosol)
   Genes: lok:Loa_02491

3. 2-oxobutanoate:ferredoxin 2-oxidoreductase (CoA-propanoylating), EC 1.2.7.1, 1.2.7.2
   2-Oxobutyrate + CoA + 2 Oxidizedferredoxin ⇌ CO2 + H+ + Propionyl-CoA + 2 Reducedferredoxin  (cytosol)
   Genes: hpy:HP1109 or hpys:HPSA20_1185 or hen:HPSNT_05515 or heg:HPGAM_05710 or hpy:HP1108

4. PTAALT-RXN, EC 2.3.1.-, 2.3.1.222, 2.3.1.8
   Phosphate + Propionyl-CoA ⇌ Propionyl phosphate + CoA  (cytosol)
   Genes: hpys:HPSA20_0957

5. ATP:propanoate phosphotransferase, EC 2.7.2.1, 2.7.2.15
   ATP + Propionate ⇌ ADP + Propionyl phosphate  (cytosol)
   Genes: hpys:HPSA20_0956

6. 2-Methylisocitrate Dehydratase, EC 4.2.1.99
   cis-2-Methylaconitate + H2O ⇌ Methylisocitrate  (cytosol)
   Genes: hpys:HPSA20_0825

Subsystem: Propanoate metabolism